A KEGG organism pathway
Organism: Escherichia coli O78:H11:K80 H10407 (ETEC) (Prokaryotes > Bacteria > Enterobacteria > Escherichia) (part 1 of 3)
Genes are placed on KEGG's reference pathway by orthology. The organism may not use every step.

Reaction sequence 1:
1. L-Glutamate <=> L-Glutamyl-tRNA(Glu). tRNA(Glu) + L-Glutamate + ATP <=> L-Glutamyl-tRNA(Glu) + Diphosphate + AMP (R05578, EC 6.1.1.17). Catalysed by glutamyl-tRNA synthetase: ETEC_2516.
2. L-Glutamyl-tRNA(Glu) <=> (S)-4-Amino-5-oxopentanoate. L-Glutamyl-tRNA(Glu) + NADPH + H+ <=> (S)-4-Amino-5-oxopentanoate + tRNA(Glu) + NADP+ (R04109, EC 1.2.1.70). Catalysed by glutamyl-tRNA reductase: ETEC_1314.
3. (S)-4-Amino-5-oxopentanoate <=> 5-Aminolevulinate. 5-Aminolevulinate <=> (S)-4-Amino-5-oxopentanoate (R02272, EC 5.4.3.8). Catalysed by glutamate-1-semialdehyde 2,1-aminomutase: ETEC_0150.
4. 5-Aminolevulinate <=> Porphobilinogen. 2 5-Aminolevulinate <=> Porphobilinogen + 2 H2O (R00036, EC 4.2.1.24). Catalysed by porphobilinogen synthase: ETEC_0423.
5. Porphobilinogen <=> Hydroxymethylbilane. 4 Porphobilinogen + H2O <=> Hydroxymethylbilane + 4 Ammonia (R00084, EC 2.5.1.61). Catalysed by hydroxymethylbilane synthase: ETEC_4084.
6. Hydroxymethylbilane <=> Uroporphyrinogen III. Hydroxymethylbilane <=> Uroporphyrinogen III + H2O (R03165, EC 4.2.1.75). Catalysed by uroporphyrinogen-III synthase: ETEC_4083.
7. Uroporphyrinogen III <=> Coproporphyrinogen III. Uroporphyrinogen III <=> Coproporphyrinogen III + 4 CO2 (R03197, EC 4.1.1.37). Catalysed by uroporphyrinogen decarboxylase: ETEC_4257.
8. Coproporphyrinogen III <=> Protoporphyrinogen IX. Coproporphyrinogen III + Oxygen <=> Protoporphyrinogen IX + 2 CO2 + 2 H2O (R03220, EC 1.3.3.3). Catalysed by coproporphyrinogen III oxidase: ETEC_2549. Alternatively: Coproporphyrinogen III + 2 S-Adenosyl-L-methionine <=> Protoporphyrinogen IX + 2 CO2 + 2 L-Methionine + 2 5'-Deoxyadenosine (R06895, EC 1.3.98.3). Catalysed by oxygen-independent coproporphyrinogen III oxidase: ETEC_4136.
9. Protoporphyrinogen IX <=> Protoporphyrin. Protoporphyrinogen IX + 3 Quinone <=> Protoporphyrin + 3 Hydroquinone (R09489, EC 1.3.5.3). Catalysed by menaquinone-dependent protoporphyrinogen oxidase: ETEC_4125.
10. Protoporphyrin <=> Heme. Protoporphyrin + Fe2+ <=> Heme + 2 H+ (R00310, EC 4.98.1.1). Catalysed by protoporphyrin/coproporphyrin ferrochelatase: ETEC_0527.

Reaction sequence 2:
1. Pyruvate <=> (S)-2-Acetolactate. (S)-2-Acetolactate + CO2 <=> 2 Pyruvate (R00226, EC 2.2.1.6). Catalysed by acetolactate synthase I/II/III large subunit: ETEC_0076, ETEC_3965, ETEC_4051; acetolactate synthase I/III small subunit: ETEC_0077, ETEC_3964; acetolactate synthase II small subunit: ETEC_4052.
2. (S)-2-Acetolactate <=> 3-Hydroxy-3-methyl-2-oxobutanoic acid (R05071, EC 1.1.1.86). Catalysed by ketol-acid reductoisomerase: ETEC_4057.
3. 3-Hydroxy-3-methyl-2-oxobutanoic acid <=> (R)-2,3-Dihydroxy-3-methylbutanoate. (R)-2,3-Dihydroxy-3-methylbutanoate + NADP+ <=> 3-Hydroxy-3-methyl-2-oxobutanoic acid + NADPH + H+ (R04440, EC 1.1.1.86). Catalysed by ketol-acid reductoisomerase: ETEC_4057.
- Alternative to steps 2-3: (S)-2-Acetolactate => (R)-2,3-Dihydroxy-3-methylbutanoate. (R)-2,3-Dihydroxy-3-methylbutanoate + NADP+ <=> (S)-2-Acetolactate + NADPH + H+ (R04439, EC 1.1.1.86). Catalysed by ketol-acid reductoisomerase: ETEC_4057.
4. (R)-2,3-Dihydroxy-3-methylbutanoate <=> 3-Methyl-2-oxobutanoic acid. (R)-2,3-Dihydroxy-3-methylbutanoate <=> 3-Methyl-2-oxobutanoic acid + H2O (R04441, EC 4.2.1.9). Catalysed by dihydroxy-acid dehydratase: ETEC_4054.
5. 3-Methyl-2-oxobutanoic acid <=> L-Valine. L-Valine + 2-Oxoglutarate <=> 3-Methyl-2-oxobutanoic acid + L-Glutamate (R01214, EC 2.6.1.42). Catalysed by branched-chain amino acid aminotransferase: ETEC_4053.
6. New starting compound: 2-Oxobutanoate <=> (S)-2-Aceto-2-hydroxybutanoate. Pyruvate + 2-Oxobutanoate <=> (S)-2-Aceto-2-hydroxybutanoate + CO2 (R08648, EC 2.2.1.6). Catalysed by acetolactate synthase I/II/III large subunit: ETEC_0076, ETEC_3965, ETEC_4051; acetolactate synthase I/III small subunit: ETEC_0077, ETEC_3964; acetolactate synthase II small subunit: ETEC_4052.
7. (S)-2-Aceto-2-hydroxybutanoate <=> (R)-3-Hydroxy-3-methyl-2-oxopentanoate (R05069, EC 1.1.1.86). Catalysed by ketol-acid reductoisomerase: ETEC_4057.
8. (R)-3-Hydroxy-3-methyl-2-oxopentanoate <=> (R)-2,3-Dihydroxy-3-methylpentanoate. (R)-2,3-Dihydroxy-3-methylpentanoate + NADP+ <=> (R)-3-Hydroxy-3-methyl-2-oxopentanoate + NADPH + H+ (R05068, EC 1.1.1.86). Catalysed by ketol-acid reductoisomerase: ETEC_4057.
9. (R)-2,3-Dihydroxy-3-methylpentanoate <=> (S)-3-Methyl-2-oxopentanoic acid. (R)-2,3-Dihydroxy-3-methylpentanoate <=> (S)-3-Methyl-2-oxopentanoic acid + H2O (R05070, EC 4.2.1.9). Catalysed by dihydroxy-acid dehydratase: ETEC_4054.
10. (S)-3-Methyl-2-oxopentanoic acid <=> L-Isoleucine. L-Isoleucine + 2-Oxoglutarate <=> (S)-3-Methyl-2-oxopentanoic acid + L-Glutamate (R02199, EC 2.6.1.42). Catalysed by branched-chain amino acid aminotransferase: ETEC_4053.

Reaction sequence 3:
1. 5-Phospho-alpha-D-ribose 1-diphosphate <=> 1-(5-Phospho-D-ribosyl)-ATP. 1-(5-Phospho-D-ribosyl)-ATP + Diphosphate <=> ATP + 5-Phospho-alpha-D-ribose 1-diphosphate (R01071, EC 2.4.2.17). Catalysed by ATP phosphoribosyltransferase: ETEC_2163.
2. 1-(5-Phospho-D-ribosyl)-ATP <=> Phosphoribosyl-AMP. 1-(5-Phospho-D-ribosyl)-ATP + H2O <=> Phosphoribosyl-AMP + Diphosphate (R04035, EC 3.6.1.31). Catalysed by phosphoribosyl-AMP cyclohydrolase / phosphoribosyl-ATP pyrophosphohydrolase: ETEC_2170.
3. Phosphoribosyl-AMP <=> 5-(5-Phospho-D-ribosylaminoformimino)-1-(5-phosphoribosyl)-imidazole-4-carboxamide. Phosphoribosyl-AMP + H2O <=> 5-(5-Phospho-D-ribosylaminoformimino)-1-(5-phosphoribosyl)-imidazole-4-carboxamide (R04037, EC 3.5.4.19). Catalysed by phosphoribosyl-AMP cyclohydrolase / phosphoribosyl-ATP pyrophosphohydrolase: ETEC_2170.
4. 5-(5-Phospho-D-ribosylaminoformimino)-1-(5-phosphoribosyl)-imidazole-4-carboxamide <=> N-(5'-Phospho-D-1'-ribulosylformimino)-5-amino-1-(5''-phospho-D-ribosyl)-4-imidazolecarboxamide (R04640, EC 5.3.1.16). Catalysed by phosphoribosylformimino-5-aminoimidazole carboxamide ribotide isomerase: ETEC_2168.
5. N-(5'-Phospho-D-1'-ribulosylformimino)-5-amino-1-(5''-phospho-D-ribosyl)-4-imidazolecarboxamide <=> D-erythro-1-(Imidazol-4-yl)glycerol 3-phosphate. N-(5'-Phospho-D-1'-ribulosylformimino)-5-amino-1-(5''-phospho-D-ribosyl)-4-imidazolecarboxamide + L-Glutamine <=> D-erythro-1-(Imidazol-4-yl)glycerol 3-phosphate + 1-(5'-Phosphoribosyl)-5-amino-4-imidazolecarboxamide + L-Glutamate (R04558, EC 4.3.2.10). Catalysed by imidazole glycerol-phosphate synthase subunit HisF: ETEC_2169; imidazole glycerol-phosphate synthase subunit HisH: ETEC_2167.
6. D-erythro-1-(Imidazol-4-yl)glycerol 3-phosphate <=> 3-(Imidazol-4-yl)-2-oxopropyl phosphate. D-erythro-1-(Imidazol-4-yl)glycerol 3-phosphate <=> 3-(Imidazol-4-yl)-2-oxopropyl phosphate + H2O (R03457, EC 4.2.1.19). Catalysed by imidazoleglycerol-phosphate dehydratase / histidinol-phosphatase: ETEC_2166.
7. 3-(Imidazol-4-yl)-2-oxopropyl phosphate <=> L-Histidinol phosphate. L-Histidinol phosphate + 2-Oxoglutarate <=> 3-(Imidazol-4-yl)-2-oxopropyl phosphate + L-Glutamate (R03243, EC 2.6.1.9). Catalysed by histidinol-phosphate aminotransferase: ETEC_2165.
8. L-Histidinol phosphate <=> L-Histidinol. L-Histidinol phosphate + H2O <=> L-Histidinol + Orthophosphate (R03013, EC 3.1.3.15). Catalysed by imidazoleglycerol-phosphate dehydratase / histidinol-phosphatase: ETEC_2166.
9. L-Histidinol <=> L-Histidinal. L-Histidinol + NAD+ <=> L-Histidinal + NADH + H+ (R03012, EC 1.1.1.23). Catalysed by histidinol dehydrogenase: ETEC_2164.
10. L-Histidinal <=> L-Histidine. L-Histidinal + H2O + NAD+ <=> L-Histidine + NADH + H+ (R01163, EC 1.1.1.23). Catalysed by histidinol dehydrogenase: ETEC_2164.

Reaction sequence 4:
1. GTP <=> 2,5-Diamino-6-(5-phospho-D-ribosylamino)pyrimidin-4(3H)-one. GTP + 4 H2O <=> Formate + 2,5-Diamino-6-(5-phospho-D-ribosylamino)pyrimidin-4(3H)-one + 2 Orthophosphate (R00425, EC 3.5.4.25). Catalysed by GTP cyclohydrolase II: ETEC_1381.
2. 2,5-Diamino-6-(5-phospho-D-ribosylamino)pyrimidin-4(3H)-one <=> 5-Amino-6-(5'-phosphoribosylamino)uracil. 2,5-Diamino-6-(5-phospho-D-ribosylamino)pyrimidin-4(3H)-one + H2O <=> 5-Amino-6-(5'-phosphoribosylamino)uracil + Ammonia (R03459, EC 3.5.4.26). Catalysed by diaminohydroxyphosphoribosylaminopyrimidine deaminase / 5-amino-6-(5-phosphoribosylamino)uracil reductase: ETEC_0467.
3. 5-Amino-6-(5'-phosphoribosylamino)uracil <=> 5-Amino-6-(5'-phospho-D-ribitylamino)uracil. 5-Amino-6-(5'-phospho-D-ribitylamino)uracil + NADP+ <=> 5-Amino-6-(5'-phosphoribosylamino)uracil + NADPH + H+ (R03458, EC 1.1.1.193). Catalysed by diaminohydroxyphosphoribosylaminopyrimidine deaminase / 5-amino-6-(5-phosphoribosylamino)uracil reductase: ETEC_0467.
4. 5-Amino-6-(5'-phospho-D-ribitylamino)uracil <=> 5-Amino-6-(1-D-ribitylamino)uracil. 5-Amino-6-(5'-phospho-D-ribitylamino)uracil + H2O <=> 5-Amino-6-(1-D-ribitylamino)uracil + Orthophosphate (R07280, EC 3.1.3.104). Catalysed by FMN hydrolase / 5-amino-6-(5-phospho-D-ribitylamino)uracil phosphatase: ETEC_0911; FMN hydrolase / 5-amino-6-(5-phospho-D-ribitylamino)uracil phosphatase: ETEC_4091.
5. New starting compound: D-Ribulose 5-phosphate <=> L-3,4-Dihydroxybutan-2-one 4-phosphate. D-Ribulose 5-phosphate <=> L-3,4-Dihydroxybutan-2-one 4-phosphate + Formate (R07281, EC 4.1.99.12). Catalysed by 3,4-dihydroxy 2-butanone 4-phosphate synthase: ETEC_3313.
6. 5-Amino-6-(1-D-ribitylamino)uracil + L-3,4-Dihydroxybutan-2-one 4-phosphate <=> 6,7-Dimethyl-8-(D-ribityl)lumazine. 5-Amino-6-(1-D-ribitylamino)uracil + L-3,4-Dihydroxybutan-2-one 4-phosphate <=> 6,7-Dimethyl-8-(D-ribityl)lumazine + 2 H2O + Orthophosphate (R04457, EC 2.5.1.78). Catalysed by 6,7-dimethyl-8-ribityllumazine synthase: ETEC_0468.
7. 6,7-Dimethyl-8-(D-ribityl)lumazine <=> Riboflavin. 2 6,7-Dimethyl-8-(D-ribityl)lumazine <=> Riboflavin + 5-Amino-6-(1-D-ribitylamino)uracil (R00066, EC 2.5.1.9). Catalysed by riboflavin synthase: ETEC_1697.
8. Riboflavin <=> FMN. ATP + Riboflavin <=> ADP + FMN (R00549, EC 2.7.1.26). Catalysed by riboflavin kinase / FMN adenylyltransferase: ETEC_0025.
9. FMN <=> FAD. ATP + FMN <=> Diphosphate + FAD (R00161, EC 2.7.7.2). Catalysed by riboflavin kinase / FMN adenylyltransferase: ETEC_0025.

Reaction sequence 5:
1. Chorismate <=> Isochorismate (R01717, EC 5.4.4.2). Catalysed by isochorismate synthase: ETEC_0623; menaquinone-specific isochorismate synthase: ETEC_2400.
2. Isochorismate <=> 2-Succinyl-5-enolpyruvyl-6-hydroxy-3-cyclohexene-1-carboxylate. Isochorismate + 2-Oxoglutarate <=> 2-Succinyl-5-enolpyruvyl-6-hydroxy-3-cyclohexene-1-carboxylate + CO2 (R08165, EC 2.2.1.9). Catalysed by 2-succinyl-5-enolpyruvyl-6-hydroxy-3-cyclohexene-1-carboxylate synthase: ETEC_2399.
3. 2-Succinyl-5-enolpyruvyl-6-hydroxy-3-cyclohexene-1-carboxylate <=> (1R,6R)-6-Hydroxy-2-succinylcyclohexa-2,4-diene-1-carboxylate. 2-Succinyl-5-enolpyruvyl-6-hydroxy-3-cyclohexene-1-carboxylate <=> (1R,6R)-6-Hydroxy-2-succinylcyclohexa-2,4-diene-1-carboxylate + Pyruvate (R08166, EC 4.2.99.20). Catalysed by 2-succinyl-6-hydroxy-2,4-cyclohexadiene-1-carboxylate synthase: ETEC_2398.
4. (1R,6R)-6-Hydroxy-2-succinylcyclohexa-2,4-diene-1-carboxylate <=> 2-Succinylbenzoate. 2-Succinylbenzoate + H2O <=> (1R,6R)-6-Hydroxy-2-succinylcyclohexa-2,4-diene-1-carboxylate (R04031, EC 4.2.1.113). Catalysed by o-succinylbenzoate synthase: ETEC_2396.
5. 2-Succinylbenzoate <=> 2-Succinylbenzoyl-CoA. ATP + 2-Succinylbenzoate + CoA <=> AMP + Diphosphate + 2-Succinylbenzoyl-CoA (R04030, EC 6.2.1.26). Catalysed by o-succinylbenzoate---CoA ligase: ETEC_2395.
6. 2-Succinylbenzoyl-CoA <=> 1,4-Dihydroxy-2-naphthoyl-CoA. 2-Succinylbenzoyl-CoA <=> 1,4-Dihydroxy-2-naphthoyl-CoA + H2O (R07263, EC 4.1.3.36). Catalysed by naphthoate synthase: ETEC_2397.
7. 1,4-Dihydroxy-2-naphthoyl-CoA <=> 1,4-Dihydroxy-2-naphthoate. 1,4-Dihydroxy-2-naphthoyl-CoA + H2O <=> 1,4-Dihydroxy-2-naphthoate + CoA (R07262, EC 3.1.2.28). Catalysed by 1,4-dihydroxy-2-naphthoyl-CoA hydrolase: ETEC_1719.
8. 1,4-Dihydroxy-2-naphthoate + all-trans-Polyprenyl diphosphate <=> Demethylmenaquinol. all-trans-Polyprenyl diphosphate + 1,4-Dihydroxy-2-naphthoate <=> Demethylmenaquinol + Diphosphate + CO2 (R10757, EC 2.5.1.74). Catalysed by 1,4-dihydroxy-2-naphthoate polyprenyltransferase: ETEC_4199.
9. Demethylmenaquinol <=> Menaquinol. Demethylmenaquinol + S-Adenosyl-L-methionine <=> Menaquinol + S-Adenosyl-L-homocysteine (R09736, EC 2.1.1.163). Catalysed by demethylmenaquinone methyltransferase / 2-methoxy-6-polyprenyl-1,4-benzoquinol methylase: ETEC_4110.

Reaction sequence 6:
1. Chorismate <=> 4-Hydroxybenzoate. 4-Hydroxybenzoate + Pyruvate <=> Chorismate (R01302, EC 4.1.3.40). Catalysed by chorismate lyase: ETEC_4294.
2. 4-Hydroxybenzoate + all-trans-Polyprenyl diphosphate <=> 4-Hydroxy-3-polyprenylbenzoate. all-trans-Polyprenyl diphosphate + 4-Hydroxybenzoate <=> 4-Hydroxy-3-polyprenylbenzoate + Diphosphate (R05000, EC 2.5.1.39). Catalysed by 4-hydroxybenzoate polyprenyltransferase: ETEC_4295.
3. 4-Hydroxy-3-polyprenylbenzoate <=> 2-Polyprenylphenol. 2-Polyprenylphenol + CO2 <=> 4-Hydroxy-3-polyprenylbenzoate (R04985, EC 4.1.1.98). Catalysed by 4-hydroxy-3-polyprenylbenzoate decarboxylase: ETEC_4118; flavin prenyltransferase: ETEC_2447.
4. 2-Polyprenylphenol <=> 2-Polyprenyl-6-hydroxyphenol. 2-Polyprenylphenol + NADPH + H+ + Oxygen <=> 2-Polyprenyl-6-hydroxyphenol + NADP+ + H2O (R08768, EC 1.14.13.240). Catalysed by 2-polyprenylphenol 6-hydroxylase: ETEC_3099.
5. 2-Polyprenyl-6-hydroxyphenol <=> 2-Polyprenyl-6-methoxyphenol. 2-Polyprenyl-6-hydroxyphenol + S-Adenosyl-L-methionine <=> 2-Polyprenyl-6-methoxyphenol + S-Adenosyl-L-homocysteine (R08769, EC 2.1.1.222). Catalysed by 2-polyprenyl-6-hydroxyphenyl methylase / 3-demethylubiquinone-9 3-methyltransferase: ETEC_2365.
6. 2-Polyprenyl-6-methoxyphenol <=> 2-Methoxy-6-all-trans-polyprenyl-1,4-benzoquinol. 2-Polyprenyl-6-methoxyphenol + Oxygen <=> 2-Methoxy-6-all-trans-polyprenyl-1,4-benzoquinol + H2O (R12658, EC 1.14.13.-). Catalysed by 2-octaprenyl-6-methoxyphenol hydroxylase: ETEC_3100.
7. 2-Methoxy-6-all-trans-polyprenyl-1,4-benzoquinol <=> 5-Methoxy-2-methyl-3-(all-trans-polyprenyl)benzene-1,4-diol. S-Adenosyl-L-methionine + 2-Methoxy-6-all-trans-polyprenyl-1,4-benzoquinol <=> S-Adenosyl-L-homocysteine + 5-Methoxy-2-methyl-3-(all-trans-polyprenyl)benzene-1,4-diol (R09737, EC 2.1.1.201). Catalysed by demethylmenaquinone methyltransferase / 2-methoxy-6-polyprenyl-1,4-benzoquinol methylase: ETEC_4110.
8. 5-Methoxy-2-methyl-3-(all-trans-polyprenyl)benzene-1,4-diol <=> 3-Demethylubiquinol. 5-Methoxy-2-methyl-3-(all-trans-polyprenyl)benzene-1,4-diol + Reduced acceptor + Oxygen <=> 3-Demethylubiquinol + Acceptor + H2O (R12067, EC 1.14.99.60). Catalysed by 3-demethoxyubiquinol 3-hydroxylase: ETEC_0690.
9. 3-Demethylubiquinol <=> Ubiquinol. S-Adenosyl-L-methionine + 3-Demethylubiquinol <=> S-Adenosyl-L-homocysteine + Ubiquinol (R12657, EC 2.1.1.64). Catalysed by 2-polyprenyl-6-hydroxyphenyl methylase / 3-demethylubiquinone-9 3-methyltransferase: ETEC_2365.

Reaction sequence 7:
1. D-Glyceraldehyde 3-phosphate + Pyruvate <=> 1-Deoxy-D-xylulose 5-phosphate. Pyruvate + D-Glyceraldehyde 3-phosphate <=> 1-Deoxy-D-xylulose 5-phosphate + CO2 (R05636, EC 2.2.1.7). Catalysed by 1-deoxy-D-xylulose-5-phosphate synthase: ETEC_0473.
2. 1-Deoxy-D-xylulose 5-phosphate <=> 2-C-Methyl-D-erythritol 4-phosphate. 2-C-Methyl-D-erythritol 4-phosphate + NADP+ <=> 1-Deoxy-D-xylulose 5-phosphate + NADPH + H+ (R05688, EC 1.1.1.267). Catalysed by 1-deoxy-D-xylulose-5-phosphate reductoisomerase: ETEC_0168.
3. 2-C-Methyl-D-erythritol 4-phosphate <=> 4-(Cytidine 5'-diphospho)-2-C-methyl-D-erythritol. 2-C-Methyl-D-erythritol 4-phosphate + CTP <=> 4-(Cytidine 5'-diphospho)-2-C-methyl-D-erythritol + Diphosphate (R05633, EC 2.7.7.60). Catalysed by 2-C-methyl-D-erythritol 4-phosphate cytidylyltransferase: ETEC_2938.
4. 4-(Cytidine 5'-diphospho)-2-C-methyl-D-erythritol <=> 2-Phospho-4-(cytidine 5'-diphospho)-2-C-methyl-D-erythritol. 4-(Cytidine 5'-diphospho)-2-C-methyl-D-erythritol + ATP <=> 2-Phospho-4-(cytidine 5'-diphospho)-2-C-methyl-D-erythritol + ADP (R05634, EC 2.7.1.148). Catalysed by 4-diphosphocytidyl-2-C-methyl-D-erythritol kinase: ETEC_1312.
5. 2-Phospho-4-(cytidine 5'-diphospho)-2-C-methyl-D-erythritol <=> 2-C-Methyl-D-erythritol 2,4-cyclodiphosphate. 2-Phospho-4-(cytidine 5'-diphospho)-2-C-methyl-D-erythritol <=> 2-C-Methyl-D-erythritol 2,4-cyclodiphosphate + CMP (R05637, EC 4.6.1.12). Catalysed by 2-C-methyl-D-erythritol 2,4-cyclodiphosphate synthase: ETEC_2937.
6. 2-C-Methyl-D-erythritol 2,4-cyclodiphosphate <=> 1-Hydroxy-2-methyl-2-butenyl 4-diphosphate. 2-C-Methyl-D-erythritol 2,4-cyclodiphosphate + 2 Reduced ferredoxin <=> 1-Hydroxy-2-methyl-2-butenyl 4-diphosphate + H2O + 2 Oxidized ferredoxin (R08689, EC 1.17.7.1). Catalysed by (E)-4-hydroxy-3-methylbut-2-enyl-diphosphate synthase: ETEC_2672. Alternatively: 1-Hydroxy-2-methyl-2-butenyl 4-diphosphate + H2O + Oxidized flavodoxin <=> 2-C-Methyl-D-erythritol 2,4-cyclodiphosphate + Reduced flavodoxin (R10859, EC 1.17.7.3). Catalysed by (E)-4-hydroxy-3-methylbut-2-enyl-diphosphate synthase: ETEC_2672.
7. 1-Hydroxy-2-methyl-2-butenyl 4-diphosphate <=> Isopentenyl diphosphate. 1-Hydroxy-2-methyl-2-butenyl 4-diphosphate + 2 Reduced ferredoxin + 2 H+ <=> Isopentenyl diphosphate + 2 Oxidized ferredoxin + H2O (R05884, EC 1.17.7.4). Catalysed by 4-hydroxy-3-methylbut-2-en-1-yl diphosphate reductase: ETEC_0029.
8. Isopentenyl diphosphate <=> Dimethylallyl diphosphate (R01123, EC 5.3.3.2). Catalysed by isopentenyl-diphosphate Delta-isomerase: ETEC_3082.

Reaction sequence 8:
1. L-Glutamyl-tRNA(Glu) <=> (S)-4-Amino-5-oxopentanoate. Reaction R04109 (ETEC_1314), as in step 2 of reaction sequence 1.
2. (S)-4-Amino-5-oxopentanoate <=> 5-Aminolevulinate. Reaction R02272 (ETEC_0150), as in step 3 of reaction sequence 1.
3. 5-Aminolevulinate <=> Porphobilinogen. Reaction R00036 (ETEC_0423), as in step 4 of reaction sequence 1.
4. Porphobilinogen <=> Hydroxymethylbilane. Reaction R00084 (ETEC_4084), as in step 5 of reaction sequence 1.
5. Hydroxymethylbilane <=> Uroporphyrinogen III. Reaction R03165 (ETEC_4083), as in step 6 of reaction sequence 1.
6. Uroporphyrinogen III <=> Precorrin 2. 2 S-Adenosyl-L-methionine + Uroporphyrinogen III <=> 2 S-Adenosyl-L-homocysteine + Precorrin 2 (R03194, EC 2.1.1.107). Catalysed by uroporphyrin-III C-methyltransferase / precorrin-2 dehydrogenase / sirohydrochlorin ferrochelatase: ETEC_3619; uroporphyrin-III C-methyltransferase: ETEC_4082.
7. Precorrin 2 <=> Sirohydrochlorin. Precorrin 2 + NAD+ <=> Sirohydrochlorin + NADH + H+ (R03947, EC 1.3.1.76). Catalysed by uroporphyrin-III C-methyltransferase / precorrin-2 dehydrogenase / sirohydrochlorin ferrochelatase: ETEC_3619.
8. Sirohydrochlorin <=> Siroheme. Siroheme + 2 H+ <=> Fe2+ + Sirohydrochlorin (R02864, EC 4.99.1.4). Catalysed by uroporphyrin-III C-methyltransferase / precorrin-2 dehydrogenase / sirohydrochlorin ferrochelatase: ETEC_3619.

Reaction sequence 9:
1. Chorismate <=> 4-Hydroxybenzoate. Reaction R01302 (ETEC_4294), as in step 1 of reaction sequence 6.
2. 4-Hydroxybenzoate + all-trans-Polyprenyl diphosphate <=> 4-Hydroxy-3-polyprenylbenzoate. Reaction R05000 (ETEC_4295), as in step 2 of reaction sequence 6.
3. 4-Hydroxy-3-polyprenylbenzoate <=> 2-Polyprenylphenol. Reaction R04985 (ETEC_4118, ETEC_2447), as in step 3 of reaction sequence 6.
4. 2-Polyprenylphenol <=> 2-Polyprenyl-6-hydroxyphenol. 2-Polyprenylphenol + Prephenate + Acceptor <=> 2-Polyprenyl-6-hydroxyphenol + Phenylpyruvate + CO2 + Reduced acceptor (R13439, EC 1.97.1.15). Catalysed by 2-(all-trans-polyprenyl)phenol 6-hydroxylase (prephenate) UbiU: ETEC_3425; 2-(all-trans-polyprenyl)phenol 6-hydroxylase (prephenate) UbiV: ETEC_3426.
5. 2-Polyprenyl-6-hydroxyphenol <=> 2-Polyprenyl-6-methoxyphenol. Reaction R08769 (ETEC_2365), as in step 5 of reaction sequence 6.
6. 2-Polyprenyl-6-methoxyphenol <=> 2-Methoxy-6-all-trans-polyprenyl-1,4-benzoquinol. 2-Polyprenyl-6-methoxyphenol + Prephenate + Acceptor <=> 2-Methoxy-6-all-trans-polyprenyl-1,4-benzoquinol + Phenylpyruvate + CO2 + Reduced acceptor (R13440, EC 1.97.1.15). Catalysed by 2-(all-trans-polyprenyl)phenol 6-hydroxylase (prephenate) UbiU: ETEC_3425; 2-(all-trans-polyprenyl)phenol 6-hydroxylase (prephenate) UbiV: ETEC_3426.
7. 2-Methoxy-6-all-trans-polyprenyl-1,4-benzoquinol <=> 5-Methoxy-2-methyl-3-(all-trans-polyprenyl)benzene-1,4-diol. Reaction R09737 (ETEC_4110), as in step 7 of reaction sequence 6.
8. 5-Methoxy-2-methyl-3-(all-trans-polyprenyl)benzene-1,4-diol <=> 3-Demethylubiquinol. 5-Methoxy-2-methyl-3-(all-trans-polyprenyl)benzene-1,4-diol + Prephenate + Acceptor <=> 3-Demethylubiquinol + Phenylpyruvate + CO2 + Reduced acceptor (R13441, EC 1.97.1.15). Catalysed by 2-(all-trans-polyprenyl)phenol 6-hydroxylase (prephenate) UbiU: ETEC_3425; 2-(all-trans-polyprenyl)phenol 6-hydroxylase (prephenate) UbiV: ETEC_3426.
9. 3-Demethylubiquinol <=> Ubiquinol. Reaction R12657 (ETEC_2365), as in step 9 of reaction sequence 6.

Reaction sequence 10:
1. Phosphoenolpyruvate + D-Erythrose 4-phosphate <=> 2-Dehydro-3-deoxy-D-arabino-heptonate 7-phosphate. Phosphoenolpyruvate + D-Erythrose 4-phosphate + H2O <=> 2-Dehydro-3-deoxy-D-arabino-heptonate 7-phosphate + Orthophosphate (R01826, EC 2.5.1.54). Catalysed by 3-deoxy-7-phosphoheptulonate synthase: ETEC_0758, ETEC_1737, ETEC_2808.
2. 2-Dehydro-3-deoxy-D-arabino-heptonate 7-phosphate <=> 3-Dehydroquinate. 2-Dehydro-3-deoxy-D-arabino-heptonate 7-phosphate <=> 3-Dehydroquinate + Orthophosphate (R03083, EC 4.2.3.4). Catalysed by 3-dehydroquinate synthase: ETEC_3639.
3. 3-Dehydroquinate <=> 3-Dehydroshikimate. 3-Dehydroquinate <=> 3-Dehydroshikimate + H2O (R03084, EC 4.2.1.10). Catalysed by 3-dehydroquinate dehydratase I: ETEC_1726.
4. 3-Dehydroshikimate <=> Shikimate. Shikimate + NADP+ <=> 3-Dehydroshikimate + NADPH + H+ (R02413, EC 1.1.1.25, 1.1.1.282). Catalysed by shikimate dehydrogenase: ETEC_3533; quinate/shikimate dehydrogenase: ETEC_1725.
5. Shikimate <=> Shikimate 3-phosphate. ATP + Shikimate <=> ADP + Shikimate 3-phosphate (R02412, EC 2.7.1.71). Catalysed by shikimate kinase: ETEC_0441, ETEC_3640.
6. Shikimate 3-phosphate <=> 5-O-(1-Carboxyvinyl)-3-phosphoshikimate. Phosphoenolpyruvate + Shikimate 3-phosphate <=> Orthophosphate + 5-O-(1-Carboxyvinyl)-3-phosphoshikimate (R03460, EC 2.5.1.19). Catalysed by 3-phosphoshikimate 1-carboxyvinyltransferase: ETEC_0976.
7. 5-O-(1-Carboxyvinyl)-3-phosphoshikimate <=> Chorismate. 5-O-(1-Carboxyvinyl)-3-phosphoshikimate <=> Chorismate + Orthophosphate (R01714, EC 4.2.3.5). Catalysed by chorismate synthase: ETEC_2465.

Reaction sequence 11:
1. Chorismate <=> Anthranilate. Chorismate + Ammonia <=> Anthranilate + Pyruvate + H2O (R00985, EC 4.1.3.27). Catalysed by anthranilate synthase component I: ETEC_1366; anthranilate synthase/phosphoribosyltransferase: ETEC_1365. Alternatively: Chorismate + L-Glutamine <=> Anthranilate + Pyruvate + L-Glutamate (R00986, EC 4.1.3.27). Catalysed by anthranilate synthase component I: ETEC_1366; anthranilate synthase/phosphoribosyltransferase: ETEC_1365.
2. Anthranilate <=> N-(5-Phospho-D-ribosyl)anthranilate. N-(5-Phospho-D-ribosyl)anthranilate + Diphosphate <=> Anthranilate + 5-Phospho-alpha-D-ribose 1-diphosphate (R01073, EC 2.4.2.18). Catalysed by anthranilate synthase/phosphoribosyltransferase: ETEC_1365.
3. N-(5-Phospho-D-ribosyl)anthranilate <=> 1-(2-Carboxyphenylamino)-1-deoxy-D-ribulose 5-phosphate (R03509, EC 5.3.1.24). Catalysed by indole-3-glycerol phosphate synthase / phosphoribosylanthranilate isomerase: ETEC_1364.
4. 1-(2-Carboxyphenylamino)-1-deoxy-D-ribulose 5-phosphate <=> Indoleglycerol phosphate. 1-(2-Carboxyphenylamino)-1-deoxy-D-ribulose 5-phosphate <=> Indoleglycerol phosphate + CO2 + H2O (R03508, EC 4.1.1.48). Catalysed by indole-3-glycerol phosphate synthase / phosphoribosylanthranilate isomerase: ETEC_1364.
5. Indoleglycerol phosphate <=> L-Tryptophan. L-Serine + Indoleglycerol phosphate <=> L-Tryptophan + D-Glyceraldehyde 3-phosphate + H2O (R02722, EC 4.2.1.20). Catalysed by tryptophan synthase alpha chain: ETEC_1362; tryptophan synthase beta chain: ETEC_1363.

Reaction sequence 12:
1. Acetyl-CoA + Oxaloacetate <=> Citrate. Citrate + CoA <=> Acetyl-CoA + H2O + Oxaloacetate (R00351, EC 2.3.3.1, 2.3.3.5). Catalysed by citrate synthase: ETEC_0731; 2-methylcitrate synthase: ETEC_0389.
2. Citrate <=> cis-Aconitate. Citrate <=> cis-Aconitate + H2O (R01325, EC 4.2.1.3). Catalysed by aconitate hydratase: ETEC_0778, ETEC_1380; aconitate hydratase 2 / 2-methylisocitrate dehydratase: ETEC_0114.
3. cis-Aconitate <=> Isocitrate. Isocitrate <=> cis-Aconitate + H2O (R01900, EC 4.2.1.3). Catalysed by aconitate hydratase: ETEC_0778, ETEC_1380; aconitate hydratase 2 / 2-methylisocitrate dehydratase: ETEC_0114.
4. Isocitrate <=> Glyoxylate. Isocitrate <=> Succinate + Glyoxylate (R00479, EC 4.1.3.1). Catalysed by isocitrate/methylisocitrate lyase: ETEC_4270.
5. Acetyl-CoA + Glyoxylate <=> (S)-Malate. (S)-Malate + CoA <=> Acetyl-CoA + H2O + Glyoxylate (R00472, EC 2.3.3.9). Catalysed by malate synthase: ETEC_3243, ETEC_4269.
6. (S)-Malate <=> Oxaloacetate. (S)-Malate + NAD+ <=> Oxaloacetate + NADH + H+ (R00342, EC 1.1.1.37). Catalysed by malate dehydrogenase: ETEC_3497.

Reaction sequence 13:
1. L-Aspartate <=> 4-Phospho-L-aspartate. ATP + L-Aspartate <=> ADP + 4-Phospho-L-aspartate (R00480, EC 2.7.2.4). Catalysed by aspartate kinase: ETEC_4279; bifunctional aspartokinase / homoserine dehydrogenase 1: ETEC_0002; bifunctional aspartokinase / homoserine dehydrogenase 2: ETEC_4209.
2. 4-Phospho-L-aspartate <=> L-Aspartate 4-semialdehyde. L-Aspartate 4-semialdehyde + Orthophosphate + NADP+ <=> 4-Phospho-L-aspartate + NADPH + H+ (R02291, EC 1.2.1.11). Catalysed by aspartate-semialdehyde dehydrogenase: ETEC_3682.
3. L-Aspartate 4-semialdehyde <=> L-Homoserine. L-Homoserine + NAD+ <=> L-Aspartate 4-semialdehyde + NADH + H+ (R01773, EC 1.1.1.3). Catalysed by bifunctional aspartokinase / homoserine dehydrogenase 1: ETEC_0002; bifunctional aspartokinase / homoserine dehydrogenase 2: ETEC_4209. Alternatively: L-Homoserine + NADP+ <=> L-Aspartate 4-semialdehyde + NADPH + H+ (R01775, EC 1.1.1.3). Catalysed by bifunctional aspartokinase / homoserine dehydrogenase 1: ETEC_0002; bifunctional aspartokinase / homoserine dehydrogenase 2: ETEC_4209.
4. L-Homoserine <=> O-Phospho-L-homoserine. ATP + L-Homoserine <=> ADP + O-Phospho-L-homoserine (R01771, EC 2.7.1.39). Catalysed by homoserine kinase: ETEC_0003.
5. O-Phospho-L-homoserine <=> L-Threonine. O-Phospho-L-homoserine + H2O <=> L-Threonine + Orthophosphate (R01466, EC 4.2.3.1). Catalysed by threonine synthase: ETEC_0004.

Reaction sequence 14:
1. L-Valine <=> 3-Methyl-2-oxobutanoic acid. Reaction R01214 (ETEC_4053), as in step 5 of reaction sequence 2.
2. 3-Methyl-2-oxobutanoic acid <=> 2-Dehydropantoate. 5,10-Methylenetetrahydrofolate + 3-Methyl-2-oxobutanoic acid + H2O <=> Tetrahydrofolate + 2-Dehydropantoate (R01226, EC 2.1.2.11). Catalysed by 3-methyl-2-oxobutanoate hydroxymethyltransferase: panB (ETEC_0130).

Name of this pathway: Biosynthesis of secondary metabolites - Escherichia coli O78:H11:K80 H10407 (ETEC)
KEGG pathway elh01110
Class: Pathway map
